Pyruvate metabolism in an organism or community that the file does not name
Subsystem of lane122s000527_megahit (franciscozorrilla/soil_auxo), a genome-scale metabolic model of an organism or community that the file does not name. It holds 9 reactions and 7 genes.
The model file names no subsystems; reactions are grouped by the subsystem or pathway that their identifiers have in BiGG, VMH, KEGG or MetaCyc, so a group may be only a fragment of its pathway.

1. Acetate kinase (ACKr), EC 2.7.2.1, 2.7.2.15
   Acetate + ATP ⇌ Acetyl phosphate + ADP  (cytosol)
   Genes: k141_37_flag_1_multi_194_0000_len_181245_128

2. Acetyl-CoA synthetase (ACS), EC 6.2.1.1
   Acetate + ATP + CoA → Acetyl-CoA + AMP + Diphosphate  (cytosol)
   Genes: k141_31_flag_1_multi_201_0000_len_189515_85

3. Aldose reductase (acetol) (ALR3)
   Acetol cytosol + H+ + NADPH → (S)-Propane-1,2-diol + NADP+  (cytosol)

4. Lactate racemase (LacR), EC 5.1.2.1
   L-Lactate ⇌ D-Lactate  (cytosol)

5. D-lactate dehydrogenase (LDH_D), EC 1.1.1.28
   D-Lactate + NAD+ ⇌ H+ + NADH + Pyruvate  (cytosol)

6. Sodium transport out via ABC system (NAabcO), EC 3.6.3.15, 3.6.3.7
   ATP [cytosol] + H2O [cytosol] + Sodium [cytosol] → ADP [cytosol] + H+ [cytosol] + Sodium [extracellular space] + Phosphate [cytosol]
   Genes: k141_18_flag_1_multi_184_8758_len_102384_43 and k141_18_flag_1_multi_184_8758_len_102384_44

7. Oxaloacetate decarboxylase (OAADC), EC 1.1.1.38, 1.1.1.40, 4.1.1.3
   H+ + Oxaloacetate → CO2 + Pyruvate  (cytosol)
   Genes: k141_43_flag_1_multi_199_7221_len_358974_12

8. Alcohol dehydrogenase  reverse rxn  acetaldehyde   ethanol (ALCD2ir), EC 1.1.1.1, 1.1.1.71
   Acetaldehyde + H+ + NADH ⇌ Ethanol + NAD+  (cytosol)
   Genes: k141_14_flag_1_multi_183_0000_len_38922_37

9. Alcohol dehydrogenase (ethanol) (ALCD2x), EC 1.1.1.1, 1.1.1.71
   Ethanol + NAD+ ⇌ Acetaldehyde + H+ + NADH  (cytosol)
   Genes: k141_31_flag_1_multi_201_0000_len_189515_66